One subsystem of AGORA2 Pseudomonas aeruginosa LCT PA102, a genome-scale metabolic model of Pseudomonas aeruginosa LCT PA102, version 2.01: 28 reactions and 35 genes.
Reactions are grouped by the subsystem they have in other AGORA2 strains.

1. S-Adenosyl-L-methionine:zymosterol C-methyltransferase
   S-Adenosyl-L-methionine + zymosterol ⇌ S-Adenosyl-L-homocysteine + Fecosterol + proton  (cytoplasm)
   Genes: WP_003117224.1 or WP_003110588.1 or W7O_RS0118440

2. S-Adenosyl-L-methionine: Cycloartenol Methyltransferase
   S-Adenosyl-L-methionine + Cycloartenol ⇌ 24-Methylenecycloartanol + S-Adenosyl-L-homocysteine + proton  (cytoplasm)
   Genes: WP_003117224.1 or W7O_RS0118440 or WP_003110588.1

3. S-Adenosyl-L-methionine:cytochrome-c-L-lysine N6-methyltransferase
   Protein N6,N6-dimethyl-L-lysine + S-Adenosyl-L-methionine ⇌ Protein N6,N6,N6-trimethyl-L-lysine + S-Adenosyl-L-homocysteine  (cytoplasm)
   Genes: W7O_RS0125760

4. S-Adenosyl-L-methionine:calmodulin-L-lysine N6-methyltransferase
   S-Adenosyl-L-methionine + Calmodulin L-lysine ⇌ S-Adenosyl-L-homocysteine + Calmodulin N6-methyl-L-lysine + proton  (cytoplasm)
   Genes: W7O_RS0125760

5. S-adenosyl-L-methionine:16-methoxy-2,3-dihydro-3-hydroxytabersonine N-methyltransferase
   16-Methoxy-2,3-dihydro-3-hydroxytabersonine + S-Adenosyl-L-methionine ⇌ S-Adenosyl-L-homocysteine + Deacetoxyvindoline + proton  (cytoplasm)
   Genes: W7O_RS0103935 or WP_016561746.1 or W7O_RS0112215 or WP_016852164.1

6. S-Adenosyl-L-methionine:5,7,4-trihydroxyflavone 4-O-methyltransferase
   S-Adenosyl-L-methionine + Apigenin ⇌ Acacetin + S-Adenosyl-L-homocysteine + proton  (cytoplasm)
   Genes: W7O_RS0129320 or W7O_RS0116475 or WP_006226050.1

7. 2,7-dihydroxy-4-methoxyisoflavanone hydro-lyase
   2,7-Dihydroxy-4-methoxyisoflavanone ⇌ Formononetin + Water  (cytoplasm)
   Genes: WP_003103182.1

8. Deoxylimonate A-ring-lactonohydrolase
   Deoxylimonate + Water ⇌ Deoxylimononic acid D-ring-lactone + proton  (cytoplasm)
   Genes: W7O_RS0118255 or WP_016852514.1 or W7O_RS0125065

9. hydroxycinnamoyl-CoA:anthocyanidin 3,5-diglucoside 5-O-glucoside-6-O-hydroxycinnamoyltransferase
   Caffeoyl-CoA + Pelargonidin 3,5-di-beta-D-glucoside ⇌ Coenzyme A + proton + Pelargonidin 3-glucoside 5-caffeoylglucoside  (cytoplasm)
   Genes: W7O_RS0116505

10. hydroxycinnamoyl-CoA:anthocyanidin 3,5-diglucoside 5-O-glucoside-6-O-hydroxycinnamoyltransferase
   Caffeoyl-CoA + Delphinidin 3,5-diglucoside ⇌ Coenzyme A + Delphinidin 3-glucoside 5-caffoyl-glucoside + proton  (cytoplasm)
   Genes: W7O_RS0116505

11. hydroxycinnamoyl-CoA:anthocyanidin 3,5-diglucoside 5-O-glucoside-6-O-hydroxycinnamoyltransferase
   4-coumaroyl-CoA(4-) + Pelargonidin 3,5-di-beta-D-glucoside ⇌ Pelargonidin 3-O-beta-D-glucoside 5-O-(6-coumaroyl-beta-D-glucoside) + Coenzyme A  (cytoplasm)
   Genes: W7O_RS0116505

12. hydroxycinnamoyl-CoA:anthocyanidin 3,5-diglucoside 5-O-glucoside-6-O-hydroxycinnamoyltransferase
   4-coumaroyl-CoA(4-) + Delphinidin 3,5-diglucoside ⇌ Delphinidin 3-O-beta-D-glucoside 5-O-(6-coumaroyl-beta-D-glucoside) + Coenzyme A  (cytoplasm)
   Genes: W7O_RS0116505

13. hydroxycinnamoyl-CoA:anthocyanidin 3,5-diglucoside 5-O-glucoside-6-O-hydroxycinnamoyltransferase
   Caffeoyl-CoA + Cyanin ⇌ Cyanidin 3-glucoside 5-caffeoylglucoside + Coenzyme A + proton  (cytoplasm)
   Genes: W7O_RS0116505

14. hydroxycinnamoyl-CoA:anthocyanidin 3,5-diglucoside 5-O-glucoside-6-O-hydroxycinnamoyltransferase
   4-coumaroyl-CoA(4-) + Cyanin ⇌ Cyanidin 3-O-beta-D-glucoside 5-O-(6-coumaroyl-beta-D-glucoside) + Coenzyme A  (cytoplasm)
   Genes: W7O_RS0116505

15. 2-hydroxy-2,3-dihydrogenistein hydro-lyase (genistein-forming)
   2-Hydroxy-2,3-dihydrogenistein ⇌ Genistein + Water  (cytoplasm)
   Genes: WP_003103182.1

16. Kievitone-hydrate hydro-lyase
   Kievitone hydrate ⇌ Water + Kievitone  (cytoplasm)
   Genes: W7O_RS0102965 or W7O_RS0104345

17. (R)-limonene,NADPH: oxygen oxidoreductase (6-hydroxylating)
   proton + (+)-Limonene + Nicotinamide adenine dinucleotide phosphate - reduced + O2 → Water + Nicotinamide adenine dinucleotide phosphate + (4S,6R)-trans-Carveol  (cytoplasm)
   Genes: WP_016852680.1

18. Malonyl-CoA:cinnamoyl-CoA malonyltransferase (cyclizing)
   Cinnamoyl-CoA + 2 proton + 3 Malonyl-CoA ⇌ 4 Carbon dioxide + 4 Coenzyme A + Pinosylvin  (cytoplasm)
   Genes: W7O_RS0111620

19. Malonyl-CoA:anthranilate N-malonyltransferase
   anthranilate + Malonyl-CoA ⇌ Coenzyme A + N-Malonylanthranilate  (cytoplasm)
   Genes: W7O_RS0122970 or WP_003092431.1

20. 4-Methylcatechol:oxygen 1,2-oxidoreductase(decyclizing)
   4-Methylcatechol + O2 ⇌ 3-Methyl-cis,cis-muconate + 2 proton  (cytoplasm)
   Genes: WP_016852833.1 or W7O_RS0130230

21. (R)-mandelate:NAD+ 2-oxidoreductase
   Nicotinamide adenine dinucleotide + (R)-Mandelate ⇌ Benzoylformate + proton + Nicotinamide adenine dinucleotide - reduced  (cytoplasm)
   Genes: W7O_RS0125020 or W7O_RS0126010 or WP_003111187.1

22. Feruloyl-CoA:quinate O-(hydroxycinnamoyl)transferase
   Feruloyl-CoA + Quinate ⇌ Coenzyme A + proton + O-Feruloylquinate  (cytoplasm)
   Genes: W7O_RS0107605

23. quercetin:oxygen 2,3-oxidoreductase (decyclizing)
   O2 + Quercetin ⇌ 2-Protocatechoylphloroglucinolcarboxylate + carbon monoxide  (cytoplasm)
   Genes: WP_016852857.1 or WP_003116397.1 or WP_003145400.1

24. (R)-(+)-Citronellal:NAD+ Oxidoreductase
   Water + Nicotinamide adenine dinucleotide + (R)-(+)-Citronellal ⇌ Citronellate + 2 proton + Nicotinamide adenine dinucleotide - reduced  (cytoplasm)
   Genes: W7O_RS0126010 or W7O_RS0125020 or WP_003111187.1

25. (S)-(-)-Citronellal:NAD+ Oxidoreductase
   Water + Nicotinamide adenine dinucleotide + (S)-3,7-Dimethyloct-6-enal ⇌ Citronellate + 2 proton + Nicotinamide adenine dinucleotide - reduced  (cytoplasm)
   Genes: WP_003111187.1 or W7O_RS0125020 or W7O_RS0126010

26. 2,7,4-trihydroxyisoflavanone hydro-lyase (daidzein-forming)
   2,7,4-Trihydroxyisoflavanone ⇌ Daidzein + Water  (cytoplasm)
   Genes: WP_003103182.1

27. thiomorpholine-3-carboxylate:NADP+ 5,6-oxidoreductase
   Nicotinamide adenine dinucleotide phosphate + Thiomorpholine 3-carboxylate ⇌ 3,4-Dehydrothiomorpholine-3-carboxylate + proton + Nicotinamide adenine dinucleotide phosphate - reduced  (cytoplasm)
   Genes: W7O_RS0124285 or WP_003082483.1 or W7O_RS0131035 or WP_003089470.1

28. thiomorpholine-3-carboxylate:NAD+ 5,6-oxidoreductase
   Nicotinamide adenine dinucleotide + Thiomorpholine 3-carboxylate ⇌ 3,4-Dehydrothiomorpholine-3-carboxylate + proton + Nicotinamide adenine dinucleotide - reduced  (cytoplasm)
   Genes: W7O_RS0124285 or WP_003082483.1 or WP_003089470.1 or W7O_RS0131035

Subsystem: Flavonoid, isoflavonoid, and polyphenol metabolism